Artificial reactions in Homo sapiens
Subsystem of ecModel (SysBioChalmers/EnzymeConstrained_humanModels), a genome-scale metabolic model of Homo sapiens. It holds 7 reactions.

1. HMR_9725
   NADP+ [cytosol] + NADPH [nucleus] => NADP+ [nucleus] + NADPH [cytosol]

2. vitaminA
   11-cis-retinol [cytosol] + 18-hydroxy-all-trans-retinoate [cytosol] + 18-hydroxy-all-trans-retinoate [endoplasmic reticulum] + 4-hydroxyvitamin A1 [cytosol] + 4-hydroxyvitamin A1 [endoplasmic reticulum] + 4-OH-13-cis-retinal [cytosol] + 4-OH-13-cis-retinal [endoplasmic reticulum] + 4-OH-retinal [cytosol] + 4-OH-retinal [endoplasmic reticulum] + 4-oxo-13-cis-retinoate [endoplasmic reticulum] + 4-oxo-9-cis-retinal [cytosol] + 4-oxo-9-cis-retinal [endoplasmic reticulum] + 4-oxo-9-cis-retinoyl-beta-glucuronide [cytosol] + 4-oxo-9-cis-retinoyl-beta-glucuronide [endoplasmic reticulum] + 4-oxo-all-trans-retinoate [cytosol] + 4-oxo-all-trans-retinoate [endoplasmic reticulum] + 4-oxoretinol [cytosol] + 5,8-epoxy-13-cis-retinoate [cytosol] + 9-cis-retinol [cytosol] + N-retinylidene-N-retinylethanolamine [cytosol] => vitamin A derivatives [cytosol]

3. cofactors_vitamins
   N6-(lipoyl)lysine [cytosol] + biotin [cytosol] + CoA [cytosol] + cobamide-coenzyme [mitochondria] + cytochrome-C [mitochondria] + FADH2 [cytosol] + L-carnitine [cytosol] + NADH [cytosol] + NADPH [cytosol] + riboflavin [cytosol] + tetrahydrobiopterin [cytosol] + THF [cytosol] + ubiquinol [mitochondria] + 0.1 vitamin A derivatives [cytosol] + 0.1 vitamin D derivatives [cytosol] + 0.1 vitamin E derivatives [cytosol] => cofactors and vitamins [cytosol]

4. biomass_components
   alanine [cytosol] + arginine [cytosol] + asparagine [cytosol] + aspartate [cytosol] + cholesterol [cytosol] + cholesterol-ester pool [endoplasmic reticulum] + CL pool [cytosol] + cysteine [cytosol] + DNA [nucleus] + DNA-5-methylcytosine [nucleus] + glutamate [cytosol] + glutamine [cytosol] + glycine [cytosol] + histidine [cytosol] + isoleucine [cytosol] + leucine [cytosol] + lipid droplet [cytosol] + lysine [cytosol] + methionine [cytosol] + phenylalanine [cytosol] + phosphatidate-LD-TAG pool [cytosol] + PI pool [cytosol] + proline [cytosol] + RNA [cytosol] + serine [cytosol] + SM pool [cytosol] + threonine [cytosol] + tryptophan [cytosol] + tyrosine [cytosol] + valine [cytosol] + glycogen [cytosol] + cofactors and vitamins [cytosol] => biomass [cytosol]

5. vitaminD
   24-oxo-1alpha,23,25-trihydroxyvitamin D3 [cytosol] + 24-oxo-1alpha,23,25-trihydroxyvitamin D3 [mitochondria] + 25-hydroxyvitamin D3-26,23-lactone [cytosol] + 25-hydroxyvitamin D3-26,23-lactone [mitochondria] => vitamin D derivatives [cytosol]

6. vitaminE
   3-carboxy-alpha-chromanol + gamma-CEHC-glucuronide => vitamin E derivatives  (cytosol)

7. (reversible) (HMR_9725_REV)
   NADP+ [nucleus] + NADPH [cytosol] => NADP+ [cytosol] + NADPH [nucleus]